Various types of N-glycan biosynthesis in an organism or community that the file does not name
Subsystem of cmtKEGGModel (sysbiomics/Cordyceps_militaris-GEM), a genome-scale metabolic model of an organism or community that the file does not name. It holds 3 reactions and 11 genes.

1. alpha 1,2-mannosyloligosaccharide alpha-D-mannohydrolase (R06722), EC 3.2.1.113
   H2O + (GlcNAc)2(Man)9(Asn)1 ⇌ D-Mannose + (GlcNAc)2(Man)8(Asn)1  (system)
   Genes: (CCM_00087) or (CCM_01277) or (CCM_02744) or (CCM_02902) or (CCM_04718) or (CCM_08185) or (CCM_08733)

2. R08599, EC 2.4.1.232
   GDP-D-mannose + (GlcNAc)2(Man)8(Asn)1 ⇌ (GlcNAc)2(Man)9(Asn)1 + GDP (G10620)  (system)
   Genes: CCM_05217

3. R11316, EC 3.2.1.52
   H2O + (GlcNAc)4(LFuc)1(Man)3(Xyl)1(Asn)1 ⇌ N-Acetyl-D-glucosamine + G10665  (system)
   Genes: (CCM_03481) or (CCM_08995) or (CCM_09240)

Genes: CCM_00087, CCM_01277, CCM_02744, CCM_02902, CCM_04718, CCM_08185, CCM_08733, CCM_05217, CCM_03481, CCM_08995, CCM_09240